A KEGG organism pathway
Organism: Streptomyces sp. PBH53 (Prokaryotes > Bacteria > Actinomycetota > Streptomyces) (part 9 of 9)
Derived from the reference map by orthology, which does not show that the pathway is active here.

## Further reactions
- Dolichyl phosphate D-mannose <=> GDP-mannose + Dolichyl phosphate. GDP-mannose + Dolichyl phosphate <=> GDP + Dolichyl phosphate D-mannose (R01009, EC 2.4.1.83). Catalysed by dolichol-phosphate mannosyltransferase: QR97_30010.
- D-Ribose <=> D-Ribose 5-phosphate. ATP + D-Ribose <=> ADP + D-Ribose 5-phosphate (R01051, EC 2.7.1.15). Catalysed by ribokinase: QR97_06760, QR97_26535.
- 5-Methylcytosine <=> Thymine. 5-Methylcytosine + H2O <=> Thymine + Ammonia (R01411, EC 3.5.4.1). Catalysed by cytosine/creatinine deaminase: QR97_06185.
- 1,4-beta-D-Xylan <=> D-Xylose. D-Xylose + 1,4-beta-D-Xylan <=> 1,4-beta-D-Xylan + H2O (R01433, EC 3.2.1.37). Catalysed by xylan 1,4-beta-xylosidase: QR97_30775.
- D-Xylose <=> D-Xylulose (R01432, EC 5.3.1.5). Catalysed by xylose isomerase: QR97_20600.
- D-Xylose <=> Xylitol. Xylitol + Oxygen <=> D-Xylose + Hydrogen peroxide (R07152, EC 1.1.3.41). Catalysed by alditol oxidase: QR97_23160.
- Cob(I)alamin <=> Cobamide coenzyme. ATP + Cob(I)alamin <=> Triphosphate + Cobamide coenzyme (R01492, EC 2.5.1.17). Catalysed by cob(I)alamin adenosyltransferase: QR97_08340; cob(I)alamin adenosyltransferase: QR97_33400.
- Deoxycytidine <=> dCMP. dCMP + H2O <=> Deoxycytidine + Orthophosphate (R01664, EC 3.1.3.5). Catalysed by 5'-nucleotidase: QR97_18220; 5'-nucleotidase: QR97_07220.
- Pyridoxal <=> Pyridoxine. Pyridoxine + NADP+ <=> Pyridoxal + NADPH + H+ (R01708, EC 1.1.1.65). Catalysed by pyridoxine 4-dehydrogenase: QR97_38175.
- Pyridoxal <=> Pyridoxamine. Pyridoxamine + H2O + Oxygen <=> Pyridoxal + Ammonia + Hydrogen peroxide (R01710, EC 1.4.3.5). Catalysed by pyridoxamine 5'-phosphate oxidase: QR97_15085, QR97_15255.
- Pyridoxal <=> Pyridoxine. Pyridoxine + Oxygen <=> Pyridoxal + Hydrogen peroxide (R01711, EC 1.4.3.5). Catalysed by pyridoxamine 5'-phosphate oxidase: QR97_15085, QR97_15255.
- (R)-S-Lactoylglutathione <=> (R)-Lactate. (R)-S-Lactoylglutathione + H2O <=> Glutathione + (R)-Lactate (R01736, EC 3.1.2.6). Catalysed by hydroxyacylglutathione hydrolase: QR97_33155.
- D-Glucosamine <=> D-Glucosaminide. D-Glucosamine + D-Glucosaminide <=> D-Glucosaminide + H2O (R01966, EC 3.2.1.165). Catalysed by exo-1,4-beta-D-glucosaminidase: QR97_39150.
- O-Acetyl-L-homoserine <=> L-Homocysteine. O-Acetyl-L-homoserine + Thiosulfate + Thioredoxin + H+ <=> L-Homocysteine + Sulfite + Thioredoxin disulfide + Acetate (R02026). Catalysed by cystathionine gamma-synthase: QR97_16950, QR97_20885.
- Imidazole-4-acetaldehyde <=> Imidazole-4-acetate. Imidazole-4-acetaldehyde + NAD+ + H2O <=> Imidazole-4-acetate + NADH + H+ (R04065, EC 1.2.1.3). Catalysed by aldehyde dehydrogenase (NAD+): QR97_02460, QR97_05500, QR97_10305, QR97_13030, QR97_38165.
- Methylimidazole acetaldehyde <=> Methylimidazoleacetic acid. Methylimidazole acetaldehyde + NAD+ + H2O <=> Methylimidazoleacetic acid + NADH + H+ (R04996, EC 1.2.1.5). Catalysed by aldehyde dehydrogenase (NAD(P)+): QR97_37045.
- Mannitol <=> D-Mannitol 1-phosphate. D-Mannitol 1-phosphate + H2O <=> Mannitol + Orthophosphate (R02167, EC 3.1.3.22). Catalysed by mannitol-1-/sugar-/sorbitol-6-phosphatase: QR97_05385, QR97_29730.
- Nicotinamide-beta-riboside <=> Nicotinamide. Nicotinamide-beta-riboside + Orthophosphate <=> Nicotinamide + alpha-D-Ribose 1-phosphate (R02294, EC 2.4.2.1). Catalysed by purine-nucleoside phosphorylase: QR97_05525.
- Nicotinamide-beta-riboside <=> Nicotinamide D-ribonucleotide. Nicotinamide D-ribonucleotide + H2O <=> Nicotinamide-beta-riboside + Orthophosphate (R02323, EC 3.1.3.5). Catalysed by 5'-nucleotidase: QR97_18220; 5'-nucleotidase: QR97_07220.
- Nicotinamide D-ribonucleotide <=> NAD+. NAD+ + H2O <=> AMP + Nicotinamide D-ribonucleotide (R00103, EC 3.6.1.22). Catalysed by NAD+ diphosphatase: QR97_21690.
- Nicotinamide D-ribonucleotide <=> NAD+. ATP + Nicotinamide D-ribonucleotide <=> Diphosphate + NAD+ (R00137, EC 2.7.7.18). Catalysed by nicotinate-nucleotide adenylyltransferase: QR97_12720.
- Nicotinamide D-ribonucleotide <=> Nicotinate D-ribonucleotide. Nicotinamide D-ribonucleotide + H2O <=> Nicotinate D-ribonucleotide + Ammonia (R02322, EC 3.5.1.42). Catalysed by nicotinamide-nucleotide amidase: QR97_00720.
- L-Rhamnose <=> L-Rhamnulose (R02437, EC 5.3.1.14). Catalysed by L-rhamnose isomerase / sugar isomerase: QR97_35280.
- L-Rhamnulose <=> L-Rhamnulose 1-phosphate. ATP + L-Rhamnulose <=> ADP + L-Rhamnulose 1-phosphate (R03014, EC 2.7.1.5). Catalysed by rhamnulokinase: QR97_35270.
- Deoxycytidine <=> Deoxyuridine. Deoxycytidine + H2O <=> Deoxyuridine + Ammonia (R02485, EC 3.5.4.5). Catalysed by cytidine deaminase: QR97_14495.
- Deoxyuridine <=> dUMP. ATP + Deoxyuridine <=> ADP + dUMP (R02099, EC 2.7.1.21). Catalysed by thymidine kinase: QR97_23705.
- Deoxyuridine <=> dUMP. dUMP + H2O <=> Deoxyuridine + Orthophosphate (R02102, EC 3.1.3.5). Catalysed by 5'-nucleotidase: QR97_18220; 5'-nucleotidase: QR97_07220.
- Deoxyuridine <=> Uracil. Deoxyuridine + Orthophosphate <=> Uracil + 2-Deoxy-D-ribose 1-phosphate (R02484, EC 2.4.2.4, 2.4.2.1). Catalysed by thymidine phosphorylase: QR97_14500; purine-nucleoside phosphorylase: QR97_05525.
- beta-D-Fructose 6-phosphate <=> alpha-D-Glucose 6-phosphate. alpha-D-Glucose 6-phosphate <=> beta-D-Fructose 6-phosphate (R02740, EC 5.3.1.9). Catalysed by glucose-6-phosphate isomerase: QR97_13665, QR97_26910.
- 2-Deoxy-D-ribose 5-phosphate <=> D-Glyceraldehyde 3-phosphate. 2-Deoxy-D-ribose 5-phosphate <=> D-Glyceraldehyde 3-phosphate + Acetaldehyde (R01066, EC 4.1.2.4). Catalysed by deoxyribose-phosphate aldolase: QR97_05505.
- 2-Deoxy-D-ribose 5-phosphate <=> Deoxyribose. 2-Deoxy-D-ribose 5-phosphate + ADP <=> Deoxyribose + ATP (R02750, EC 2.7.1.15). Catalysed by ribokinase: QR97_06760, QR97_26535.
- 3-Oxoacyl-[acyl-carrier protein] <=> (3R)-3-Hydroxyacyl-[acyl-carrier protein]. (3R)-3-Hydroxyacyl-[acyl-carrier protein] + NADP+ <=> 3-Oxoacyl-[acyl-carrier protein] + NADPH + H+ (R02767, EC 1.1.1.100). Catalysed by 3-oxoacyl-[acyl-carrier protein] reductase: QR97_00740, fabG, QR97_19320, QR97_19940, QR97_20425, QR97_28055, QR97_29315, QR97_29400, QR97_30635, QR97_38120.
- UDP-N-acetylmuramoyl-L-alanine <=> UDP-N-acetylmuramoyl-L-alanyl-D-glutamate. ATP + UDP-N-acetylmuramoyl-L-alanine + D-Glutamate <=> ADP + Orthophosphate + UDP-N-acetylmuramoyl-L-alanyl-D-glutamate (R02783, EC 6.3.2.9). Catalysed by UDP-N-acetylmuramoylalanine--D-glutamate ligase: murD (QR97_26250).
- UDP-N-acetylmuramoyl-L-alanyl-gamma-D-glutamyl-L-lysine <=> UDPMurNAc(oyl-L-Ala-D-gamma-Glu-L-Lys-D-Ala-D-Ala). ATP + UDP-N-acetylmuramoyl-L-alanyl-gamma-D-glutamyl-L-lysine + D-Alanyl-D-alanine <=> ADP + Orthophosphate + UDPMurNAc(oyl-L-Ala-D-gamma-Glu-L-Lys-D-Ala-D-Ala) (R04573, EC 6.3.2.10). Catalysed by UDP-N-acetylmuramoyl-tripeptide--D-alanyl-D-alanine ligase: QR97_26240.
- UDPMurNAc(oyl-L-Ala-D-gamma-Glu-L-Lys-D-Ala-D-Ala) <=> MurAc(oyl-L-Ala-D-gamma-Glu-L-Lys-D-Ala-D-Ala)-diphospho-undecaprenol. UDPMurNAc(oyl-L-Ala-D-gamma-Glu-L-Lys-D-Ala-D-Ala) + di-trans,poly-cis-Undecaprenyl phosphate <=> UMP + MurAc(oyl-L-Ala-D-gamma-Glu-L-Lys-D-Ala-D-Ala)-diphospho-undecaprenol (R05629, EC 2.7.8.13). Catalysed by phospho-N-acetylmuramoyl-pentapeptide-transferase: QR97_26245.
- MurAc(oyl-L-Ala-D-gamma-Glu-L-Lys-D-Ala-D-Ala)-diphospho-undecaprenol <=> Undecaprenyl-diphospho-N-acetylmuramoyl-(N-acetylglucosamine)-L-alanyl-gamma-D-glutamyl-L-lysyl-D-alanyl-D-alanine. MurAc(oyl-L-Ala-D-gamma-Glu-L-Lys-D-Ala-D-Ala)-diphospho-undecaprenol + UDP-N-acetyl-alpha-D-glucosamine <=> Undecaprenyl-diphospho-N-acetylmuramoyl-(N-acetylglucosamine)-L-alanyl-gamma-D-glutamyl-L-lysyl-D-alanyl-D-alanine + UDP (R05662, EC 2.4.1.227). Catalysed by UDP-N-acetylglucosamine--N-acetylmuramyl-(pentapeptide) pyrophosphoryl-undecaprenol N-acetylglucosamine transferase: QR97_26260.
- Undecaprenyl-diphospho-N-acetylmuramoyl-(N-acetylglucosamine)-L-alanyl-gamma-D-glutamyl-L-lysyl-D-alanyl-D-alanine <=> Undecaprenyl-diphospho-N-acetylmuramoyl-(N-acetylglucosamine)-L-alanyl-D-isoglutaminyl-L-lysyl-D-alanyl-D-alanine. ATP + Undecaprenyl-diphospho-N-acetylmuramoyl-(N-acetylglucosamine)-L-alanyl-gamma-D-glutamyl-L-lysyl-D-alanyl-D-alanine + Ammonia <=> ADP + Orthophosphate + Undecaprenyl-diphospho-N-acetylmuramoyl-(N-acetylglucosamine)-L-alanyl-D-isoglutaminyl-L-lysyl-D-alanyl-D-alanine (R05030, EC 6.3.5.13). Catalysed by lipid II isoglutaminyl synthase (glutamine-hydrolysing): QR97_20245; lipid II isoglutaminyl synthase (glutamine-hydrolysing): QR97_20250.
- XTP <=> Xanthosine 5'-phosphate. XTP + H2O <=> Xanthosine 5'-phosphate + Diphosphate (R02720, EC 3.6.1.66). Catalysed by XTP/dITP diphosphohydrolase: QR97_01320.
- Pantetheine <=> Pantetheine 4'-phosphate. ATP + Pantetheine <=> ADP + Pantetheine 4'-phosphate (R02971, EC 2.7.1.33). Catalysed by type I pantothenate kinase: QR97_05815; type III pantothenate kinase: QR97_07375.
- UDP-N-acetylmuramoyl-L-alanine <=> UDP-N-acetylmuramate. ATP + UDP-N-acetylmuramate + L-Alanine <=> ADP + Orthophosphate + UDP-N-acetylmuramoyl-L-alanine (R03193, EC 6.3.2.8). Catalysed by UDP-N-acetylmuramate--alanine ligase: QR97_22595.
- O-Acetyl-L-homoserine <=> L-Cystathionine. O-Acetyl-L-homoserine + L-Cysteine <=> L-Cystathionine + Acetate (R03217, EC 2.5.1.48). Catalysed by cystathionine gamma-synthase: QR97_16950, QR97_20885.
- 4-Trimethylammoniobutanal <=> 4-Trimethylammoniobutanoate. 4-Trimethylammoniobutanal + NAD+ + H2O <=> 4-Trimethylammoniobutanoate + NADH + H+ (R03283, EC 1.2.1.3). Catalysed by aldehyde dehydrogenase (NAD+): QR97_02460, QR97_05500, QR97_10305, QR97_13030, QR97_38165.
- 2-Carboxy-2,5-dihydro-5-oxofuran-2-acetate <=> 3-Carboxy-cis,cis-muconate (R03307, EC 5.5.1.2). Catalysed by 3-carboxy-cis,cis-muconate cycloisomerase: QR97_17945.
- 3-Carboxy-cis,cis-muconate <=> 3,4-Dihydroxybenzoate. 3,4-Dihydroxybenzoate + Oxygen <=> 3-Carboxy-cis,cis-muconate (R01631, EC 1.13.11.3). Catalysed by protocatechuate 3,4-dioxygenase, alpha subunit: QR97_17950; protocatechuate 3,4-dioxygenase, beta subunit: QR97_17955.
- 2-Carboxy-2,5-dihydro-5-oxofuran-2-acetate <=> 2-Oxo-2,3-dihydrofuran-5-acetate. 2-Carboxy-2,5-dihydro-5-oxofuran-2-acetate <=> 2-Oxo-2,3-dihydrofuran-5-acetate + CO2 (R03470, EC 4.1.1.44). Catalysed by 3-oxoadipate enol-lactonase / 4-carboxymuconolactone decarboxylase: QR97_17940, QR97_19715.
- 2',3'-Cyclic AMP <=> 3'-AMP. 2',3'-Cyclic AMP + H2O <=> 3'-AMP (R03537, EC 3.1.4.16). Catalysed by 2',3'-cyclic-nucleotide 2'-phosphodiesterase / 3'-nucleotidase: QR97_27365.
- 3'-AMP <=> Adenosine. 3'-AMP + H2O <=> Adenosine + Orthophosphate (R01562, EC 3.1.3.6). Catalysed by 2',3'-cyclic-nucleotide 2'-phosphodiesterase / 3'-nucleotidase: QR97_27365.
- 2',3'-Cyclic UMP <=> 3'-UMP. 2',3'-Cyclic UMP + H2O <=> 3'-UMP (R03538, EC 3.1.4.16). Catalysed by 2',3'-cyclic-nucleotide 2'-phosphodiesterase / 3'-nucleotidase: QR97_27365.
- 3'-UMP <=> Uridine. 3'-UMP + H2O <=> Uridine + Orthophosphate (R01877, EC 3.1.3.6). Catalysed by 2',3'-cyclic-nucleotide 2'-phosphodiesterase / 3'-nucleotidase: QR97_27365.
- Carbamate <=> Carbamoyl phosphate. ATP + Carbamate <=> ADP + Carbamoyl phosphate (R01395, EC 6.3.5.5). Catalysed by carbamoyl-phosphate synthase large subunit: carB; carbamoyl-phosphate synthase small subunit: QR97_19435, QR97_21535.
- D-Allose 6-phosphate <=> D-Allulose 6-phosphate (R09030, EC 5.3.1.6). Catalysed by ribose 5-phosphate isomerase B: QR97_24705, QR97_28515.
- L-Selenocysteine <=> L-Alanine + Hydrogen selenide. L-Selenocysteine + Reduced acceptor <=> Hydrogen selenide + L-Alanine + Acceptor (R03599, EC 4.4.1.16). Catalysed by cysteine desulfurase / selenocysteine lyase: QR97_27560, QR97_29590.
- Hydrogen selenide <=> Selenophosphoric acid. ATP + Hydrogen selenide + H2O <=> AMP + Selenophosphoric acid + Orthophosphate (R03595, EC 2.7.9.3). Catalysed by selenide, water dikinase: QR97_36320.
- Selenophosphoric acid <=> L-Selenocysteinyl-tRNA(Sec). L-Seryl-tRNA(Sec) + Selenophosphoric acid <=> L-Selenocysteinyl-tRNA(Sec) + Orthophosphate (R08219, EC 2.9.1.1). Catalysed by L-seryl-tRNA(Ser) seleniumtransferase: QR97_36330.
- 5,6-Dihydroxyindole <=> Indole-5,6-quinone. 2 5,6-Dihydroxyindole + Oxygen <=> 2 Indole-5,6-quinone + 2 H2O (R04884, EC 1.14.18.1). Catalysed by tyrosinase: QR97_13135, QR97_38280.
- Aminoacetone <=> Methylglyoxal. Aminoacetone + H2O + Oxygen <=> Methylglyoxal + Ammonia + Hydrogen peroxide (R02529, EC 1.4.3.21). Catalysed by primary-amine oxidase: QR97_22815.
- Phylloquinone <=> Phylloquinol. Phylloquinone + NADH + H+ <=> Phylloquinol + NAD+ (R03816, EC 1.6.5.2). Catalysed by NAD(P)H dehydrogenase (quinone): QR97_09520; NAD(P)H dehydrogenase (quinone): QR97_06320.
- Glutaminyl-tRNA <=> L-Glutamyl-tRNA(Gln). Glutaminyl-tRNA + L-Glutamate + Orthophosphate + ADP <=> L-Glutamyl-tRNA(Gln) + L-Glutamine + ATP + H2O (R03905, EC 6.3.5.7). Catalysed by aspartyl-tRNA(Asn)/glutamyl-tRNA(Gln) amidotransferase subunit A: QR97_07145, QR97_09025, QR97_37590; aspartyl-tRNA(Asn)/glutamyl-tRNA(Gln) amidotransferase subunit B: QR97_09035; aspartyl-tRNA(Asn)/glutamyl-tRNA(Gln) amidotransferase subunit C: QR97_09020.
- 2',3'-Cyclic CMP <=> 3'-CMP. 2',3'-Cyclic CMP + H2O <=> 3'-CMP (R03929, EC 3.1.4.16). Catalysed by 2',3'-cyclic-nucleotide 2'-phosphodiesterase / 3'-nucleotidase: QR97_27365.
- 3'-CMP <=> Cytidine. 3'-CMP + H2O <=> Cytidine + Orthophosphate (R02370, EC 3.1.3.6). Catalysed by 2',3'-cyclic-nucleotide 2'-phosphodiesterase / 3'-nucleotidase: QR97_27365.
- 3-Hydroxyisovaleryl-CoA <=> 3-Methylcrotonyl-CoA. 3-Hydroxyisovaleryl-CoA <=> 3-Methylcrotonyl-CoA + H2O (R04137, EC 4.2.1.17). Catalysed by enoyl-CoA hydratase: QR97_08775; 3-hydroxyacyl-CoA dehydrogenase / enoyl-CoA hydratase / 3-hydroxybutyryl-CoA epimerase: QR97_18075.
- Globoside <=> alpha-D-Galactosyl-(1->4)-beta-D-galactosyl-(1->4)-beta-D-glucosyl-(1<->1)-ceramide. alpha-D-Galactosyl-(1->4)-beta-D-galactosyl-(1->4)-beta-D-glucosyl-(1<->1)-ceramide + N-Acetyl-D-galactosamine <=> Globoside + H2O (R04184, EC 3.2.1.52). Catalysed by hexosaminidase: QR97_06965, QR97_14350, QR97_17455.
- alpha-D-Galactosyl-(1->4)-beta-D-galactosyl-(1->4)-beta-D-glucosyl-(1<->1)-ceramide <=> Lactosylceramide. alpha-D-Galactosyl-(1->4)-beta-D-galactosyl-(1->4)-beta-D-glucosyl-(1<->1)-ceramide + H2O <=> D-Galactose + Lactosylceramide (R03618, EC 3.2.1.22). Catalysed by alpha-galactosidase: QR97_14730, QR97_19620, QR97_23530, QR97_32570.
- (2S,3S)-3-Hydroxy-2-methylbutanoyl-CoA <=> 2-Methylacetoacetyl-CoA. (2S,3S)-3-Hydroxy-2-methylbutanoyl-CoA + NAD+ <=> 2-Methylacetoacetyl-CoA + NADH + H+ (R04203, EC 1.1.1.35). Catalysed by 3-hydroxyacyl-CoA dehydrogenase / enoyl-CoA hydratase / 3-hydroxybutyryl-CoA epimerase: QR97_18075.
- (2S,3S)-3-Hydroxy-2-methylbutanoyl-CoA <=> 2-Methylbut-2-enoyl-CoA. (2S,3S)-3-Hydroxy-2-methylbutanoyl-CoA <=> 2-Methylbut-2-enoyl-CoA + H2O (R04204, EC 4.2.1.17). Catalysed by enoyl-CoA hydratase: QR97_08775; 3-hydroxyacyl-CoA dehydrogenase / enoyl-CoA hydratase / 3-hydroxybutyryl-CoA epimerase: QR97_18075.
- 2-Methylbut-2-enoyl-CoA <=> (S)-2-Methylbutanoyl-CoA. (S)-2-Methylbutanoyl-CoA + Acceptor <=> 2-Methylbut-2-enoyl-CoA + Reduced acceptor (R03172, EC 1.3.8.5, 1.3.8.7). Catalysed by acyl-CoA dehydrogenase: QR97_10210, QR97_21030, QR97_38835, QR97_39565; short-chain 2-methylacyl-CoA dehydrogenase: QR97_06930.
- 4-Hydroxyphenylethanol <=> 4-Hydroxyphenylacetaldehyde. 4-Hydroxyphenylethanol + NAD+ <=> 4-Hydroxyphenylacetaldehyde + NADH + H+ (R04304, EC 1.1.1.90). Catalysed by aryl-alcohol dehydrogenase: QR97_36535.
- N-Acetyl-D-galactosaminyl-(N-acetylneuraminyl)-D-galactosyl-D-glucosylceramide <=> GM3. N-Acetyl-D-galactosaminyl-(N-acetylneuraminyl)-D-galactosyl-D-glucosylceramide + H2O <=> GM3 + N-Acetyl-D-galactosamine (R04586, EC 3.2.1.52). Catalysed by hexosaminidase: QR97_06965, QR97_14350, QR97_17455.
- GM3 <=> Lactosylceramide. Lactosylceramide + N-Acetylneuraminate <=> GM3 + H2O (R03491, EC 3.2.1.18). Catalysed by sialidase-1: QR97_03235, QR97_07950, QR97_13920.
- Cortolone <=> Tetrahydrocortisone. Cortolone + NAD+ <=> Tetrahydrocortisone + NADH + H+ (R04831, EC 1.1.1.53). Catalysed by 3alpha(or 20beta)-hydroxysteroid dehydrogenase: QR97_14990.
- Cortol <=> Urocortisol. Cortol + NAD+ <=> Urocortisol + NADH + H+ (R04834, EC 1.1.1.53). Catalysed by 3alpha(or 20beta)-hydroxysteroid dehydrogenase: QR97_14990.
- Pregnanediol <=> Pregnanolone. Pregnanediol + NAD+ <=> Pregnanolone + NADH + H+ (R04847, EC 1.1.1.53). Catalysed by 3alpha(or 20beta)-hydroxysteroid dehydrogenase: QR97_14990.
- Phenylpropanoate <=> cis-3-(Carboxy-ethyl)-3,5-cyclo-hexadiene-1,2-diol. Phenylpropanoate + Oxygen + NADH + H+ <=> cis-3-(Carboxy-ethyl)-3,5-cyclo-hexadiene-1,2-diol + NAD+ (R06782, EC 1.14.12.19). Catalysed by 3-phenylpropionate/trans-cinnamate dioxygenase ferredoxin reductase component: QR97_07675, QR97_27860; 3-phenylpropionate/trans-cinnamate dioxygenase ferredoxin component: QR97_27550, QR97_30170.
- 5-Hydroxyindoleacetaldehyde <=> 5-Hydroxyindoleacetate. 5-Hydroxyindoleacetaldehyde + NAD+ + H2O <=> 5-Hydroxyindoleacetate + H+ + NADH (R04903, EC 1.2.1.3). Catalysed by aldehyde dehydrogenase (NAD+): QR97_02460, QR97_05500, QR97_10305, QR97_13030, QR97_38165.
- Se-Methyl-L-selenocysteine <=> Methaneselenol. Se-Methyl-L-selenocysteine + H2O <=> Pyruvate + Ammonia + Methaneselenol (R09366, EC 4.4.1.1). Catalysed by cystathionine gamma-lyase: QR97_04065, QR97_11435.
- L-Selenocysteine <=> L-Selenocystathionine. O-Phosphorylhomoserine + L-Selenocysteine <=> L-Selenocystathionine + Orthophosphate (R04944, EC 2.5.1.48). Catalysed by cystathionine gamma-synthase: QR97_16950, QR97_20885.
- L-Selenocystathionine <=> Selenohomocysteine. L-Selenocystathionine + H2O <=> Selenohomocysteine + Ammonia + Pyruvate (R04941, EC 4.4.1.13). Catalysed by cysteine-S-conjugate beta-lyase: QR97_33900.
- Selenohomocysteine <=> L-Selenomethionine. Selenohomocysteine + 5-Methyltetrahydropteroyltri-L-glutamate <=> L-Selenomethionine + Tetrahydropteroyltri-L-glutamate (R09365, EC 2.1.1.13). Catalysed by 5-methyltetrahydrofolate--homocysteine methyltransferase: QR97_21285.
- L-Selenomethionine <=> Methaneselenol. L-Selenomethionine + H2O <=> Methaneselenol + Ammonia + 2-Oxobutanoate (R04770, EC 4.4.1.1, 4.4.1.11). Catalysed by cystathionine gamma-lyase: QR97_04065, QR97_11435; methionine-gamma-lyase: QR97_19955.
- L-Selenomethionine <=> Selenomethionyl-tRNA(Met). ATP + L-Selenomethionine + tRNA(Met) <=> AMP + Diphosphate + Selenomethionyl-tRNA(Met) (R04773, EC 6.1.1.10). Catalysed by methionyl-tRNA synthetase: QR97_10995, QR97_19530.
- L-Selenocysteine <=> L-Selenocystathionine. O-Succinyl-L-homoserine + L-Selenocysteine <=> L-Selenocystathionine + Succinate (R04946, EC 2.5.1.48). Catalysed by cystathionine gamma-synthase: QR97_16950, QR97_20885.
- GA2 <=> Lactosylceramide. GA2 + H2O <=> Lactosylceramide + N-Acetyl-D-galactosamine (R03492, EC 3.2.1.52). Catalysed by hexosaminidase: QR97_06965, QR97_14350, QR97_17455.
- 2',3'-Cyclic GMP <=> Guanosine 3'-phosphate. 2',3'-Cyclic GMP + H2O <=> Guanosine 3'-phosphate (R05135, EC 3.1.4.16). Catalysed by 2',3'-cyclic-nucleotide 2'-phosphodiesterase / 3'-nucleotidase: QR97_27365.
- Guanosine 3'-phosphate <=> Guanosine. Guanosine 3'-phosphate + H2O <=> Guanosine + Orthophosphate (R02148, EC 3.1.3.6). Catalysed by 2',3'-cyclic-nucleotide 2'-phosphodiesterase / 3'-nucleotidase: QR97_27365.
- trans-3-Chloroacrylic acid <=> trans-3-Chloroallyl aldehyde. trans-3-Chloroallyl aldehyde + H2O <=> trans-3-Chloroacrylic acid + 2 H+ (R05237, EC 1.2.1.3). Catalysed by aldehyde dehydrogenase (NAD+): QR97_02460, QR97_05500, QR97_10305, QR97_13030, QR97_38165.
- trans-3-Chloroallyl aldehyde <=> trans-3-Chloro-2-propene-1-ol. trans-3-Chloro-2-propene-1-ol + NAD+ <=> trans-3-Chloroallyl aldehyde + NADH + H+ (R05233, EC 1.1.1.1). Catalysed by S-(hydroxymethyl)glutathione dehydrogenase / alcohol dehydrogenase: QR97_02380, QR97_10300; alcohol dehydrogenase, propanol-preferring: QR97_06710.
- cis-3-Chloroacrylic acid <=> cis-3-Chloroallyl aldehyde. cis-3-Chloroallyl aldehyde + H2O <=> cis-3-Chloroacrylic acid + 2 H+ (R05238, EC 1.2.1.3). Catalysed by aldehyde dehydrogenase (NAD+): QR97_02460, QR97_05500, QR97_10305, QR97_13030, QR97_38165.
- cis-3-Chloroallyl aldehyde <=> cis-3-Chloro-2-propene-1-ol. cis-3-Chloro-2-propene-1-ol + NAD+ <=> cis-3-Chloroallyl aldehyde + NADH + H+ (R05234, EC 1.1.1.1). Catalysed by S-(hydroxymethyl)glutathione dehydrogenase / alcohol dehydrogenase: QR97_02380, QR97_10300; alcohol dehydrogenase, propanol-preferring: QR97_06710.
- Chloroacetic acid <=> Chloroacetaldehyde. Chloroacetaldehyde + NAD+ + H2O <=> Chloroacetic acid + NADH + H+ (R05286, EC 1.2.1.3). Catalysed by aldehyde dehydrogenase (NAD+): QR97_02460, QR97_05500, QR97_10305, QR97_13030, QR97_38165.
- Chloroacetic acid <=> Glycolate. Chloroacetic acid + H2O <=> Glycolate + Hydrochloric acid (R05287, EC 3.8.1.3). Catalysed by haloacetate dehalogenase: QR97_25795.
- Adipate semialdehyde <=> Adipate. Adipate semialdehyde + NADP+ + H2O <=> Adipate + NADPH + H+ (R05099, EC 1.2.1.4). Catalysed by NADP-dependent aldehyde dehydrogenase: QR97_25175.
- Cobalt-precorrin 3 <=> Cobalt-precorrin 4. Cobalt-precorrin 3 + S-Adenosyl-L-methionine <=> Cobalt-precorrin 4 + S-Adenosyl-L-homocysteine (R05809, EC 2.1.1.131). Catalysed by cobalt-precorrin 5A hydrolase / cobalt-factor III methyltransferase / precorrin-3B C17-methyltransferase: QR97_33370.
- L-Allothreonine <=> Glycine. L-Allothreonine <=> Glycine + Acetaldehyde (R06171, EC 4.1.2.48). Catalysed by threonine aldolase: QR97_32660.
- 7,9,12-Decaketide intermediate 4 <=> 7,9,12-Decaketide intermediate 5. 7,9,12-Decaketide intermediate 4 + NADPH + H+ <=> 7,9,12-Decaketide intermediate 5 + NADP+ (R09264, EC 1.1.1.-). Catalysed by ketoreductase: QR97_20455, QR97_38690.
- 1D-chiro-Inositol <=> 1-Keto-D-chiro-inositol. 1D-chiro-Inositol + NAD+ <=> 1-Keto-D-chiro-inositol + NADH + H+ (R09951, EC 1.1.1.369). Catalysed by myo-inositol 2-dehydrogenase / D-chiro-inositol 1-dehydrogenase: QR97_28330, QR97_32295, QR97_34980.
- Linamarin <=> Acetone cyanohydrin. Linamarin + H2O <=> Acetone cyanohydrin + beta-D-Glucose (R10040, EC 3.2.1.21). Catalysed by beta-glucosidase: QR97_05165, QR97_26730, QR97_36855; beta-glucosidase: QR97_07040, QR97_07975, QR97_13810, QR97_37665.
- Propan-2-ol <=> Acetone. Propan-2-ol + NAD+ <=> Acetone + NADH + H+ (R10703, EC 1.1.1.-). Catalysed by alcohol dehydrogenase: QR97_36690.
- (S)-2-Aminobutanoate <=> 2-Oxobutanoate. (S)-2-Aminobutanoate + 2-Oxoglutarate <=> 2-Oxobutanoate + L-Glutamate (R10991, EC 2.6.1.42). Catalysed by branched-chain amino acid aminotransferase: QR97_09170, QR97_39090.
- (S)-2-Aminobutanoate <=> gamma-L-Glutamyl-L-2-aminobutyrate. ATP + L-Glutamate + (S)-2-Aminobutanoate <=> ADP + Orthophosphate + gamma-L-Glutamyl-L-2-aminobutyrate (R10993, EC 6.3.2.2). Catalysed by glutamate---cysteine ligase: QR97_34245.
- Bilirubin <=> Biliverdin. Bilirubin + Oxidised coenzyme F420-(gamma-Glu)n <=> Biliverdin + Reduced coenzyme F420-(gamma-Glu)n (R12481, EC 1.3.98.-). Catalysed by F420H(2)-dependent biliverdin reductase: QR97_11650.
- Daidzin <=> Daidzein. Daidzin + H2O <=> Daidzein + beta-D-Glucose (R13051, EC 3.2.1.21). Catalysed by beta-glucosidase: QR97_05165, QR97_26730, QR97_36855; beta-glucosidase: QR97_07040, QR97_07975, QR97_13810, QR97_37665.
- 2-Aminoethylphosphonate <=> Phosphonoacetaldehyde. 2-Aminoethylphosphonate + Oxygen + H2O <=> Phosphonoacetaldehyde + Ammonia + Hydrogen peroxide (R13389, EC 1.5.3.27). Catalysed by 2-(methylaminoethyl)phosphonate oxidase: QR97_07235.
- Acyl-[acyl-carrier protein] + Malonyl-[acyl-carrier protein] <=> 3-Oxoacyl-[acyl-carrier protein] + CO2 + Acyl-carrier protein (R02768, EC 2.3.1.179). Catalysed by 3-oxoacyl-[acyl-carrier-protein] synthase II: QR97_05185.

## Other genes on the map
- QR97_24100: stearoyl-CoA 9-desaturase [K00507; EC 1.14.19.1]
- QR97_37320: stearoyl-CoA 9-desaturase [K00507; EC 1.14.19.1]
- QR97_37355: stearoyl-CoA 9-desaturase [K00507; EC 1.14.19.1]
- QR97_08270: ATP synthase F0F1 subunit A [K02108]
- QR97_08280: ATP synthase F0F1 subunit B [K02109]
- QR97_08275: ATP synthase subunit C [K02110]
- QR97_08290: ATP synthase F0F1 subunit alpha [K02111; EC 7.1.2.2, 7.2.2.1]
- QR97_08300: ATP F0F1 synthase subunit beta [K02112; EC 7.1.2.2, 7.2.2.1]
- QR97_08285: ATP synthase F0F1 subunit delta [K02113]
- QR97_08305: ATP synthase subunit epsilon [K02114]
- QR97_08295: ATP synthase F0F1 subunit gamma [K02115]
- QR97_02555: cytochrome C oxidase subunit I [K02274; EC 7.1.1.9]
- QR97_02640: cytochrome C oxidase subunit I [K02274; EC 7.1.1.9]
- QR97_05065: cytochrome C oxidase subunit I [K02274; EC 7.1.1.9]
- QR97_37715: cytochrome C oxidase subunit I [K02274; EC 7.1.1.9]
- QR97_02645: cytochrome C oxidase subunit II [K02275; EC 7.1.1.9]
- QR97_09880: cytochrome B561 [K02276; EC 7.1.1.9]
- QR97_01580: glucosamine-6-phosphate deaminase [K02564; EC 3.5.99.6]
- QR97_26230: cell division protein [K03587; EC 3.4.16.4]
- QR97_01045: NADH dehydrogenase [K03885; EC 1.6.5.9]
- QR97_02450: dehydrogenase [K03885; EC 1.6.5.9]
- QR97_04700: oxidoreductase [K03885; EC 1.6.5.9]
- QR97_19160: NADH dehydrogenase [K03885; EC 1.6.5.9]
- QR97_30930: hypothetical protein [K03885; EC 1.6.5.9]
- QR97_35825: NADH dehydrogenase [K03885; EC 1.6.5.9]
- QR97_09885: cystathionine beta-lyase [K03889; EC 7.1.1.8]
- QR97_09890: ubiquinol-cytochrome C reductase [K03890; EC 7.1.1.8]
- QR97_09895: ubiquinol-cytochrome c reductase cytochrome b subunit [K03891; EC 7.1.1.8]
- QR97_04430: penicillin-binding protein [K05364]
- QR97_22125: penicillin-binding protein [K05364]
- QR97_25160: penicillin-binding protein [K05364]
- QR97_04895: penicillin-binding protein [K05366; EC 2.4.99.28, 3.4.16.4]
- QR97_12585: penicillin-binding protein [K05515; EC 3.4.16.4]
- QR97_03355: D-alanyl-D-alanine carboxypeptidase [K07258; EC 3.4.16.4]
- QR97_10860: D-alanyl-D-alanine carboxypeptidase [K07258; EC 3.4.16.4]
- QR97_14280: D-alanyl-D-alanine carboxypeptidase [K07258; EC 3.4.16.4]
- QR97_14885: D-alanyl-D-alanine carboxypeptidase [K07258; EC 3.4.16.4]
- QR97_21125: D-alanyl-D-alanine carboxypeptidase [K07258; EC 3.4.16.4]
- QR97_28755: D-alanyl-D-alanine carboxypeptidase [K07258; EC 3.4.16.4]
- QR97_13075: D-alanyl-D-alanine carboxypeptidase [K07259; EC 3.4.16.4, 3.4.21.-]
- QR97_11915: L-lysine 6-monooxygenase [K10531; EC 1.14.13.195, 1.14.13.196]
- QR97_17280: lipoprotein [K14340; EC 2.4.1.-]
- QR97_23405: oxidase [K21297; EC 1.5.1.36]
- QR97_09865: cytochrome C oxidase subunit IV [K27109; EC 7.1.1.9]

This pathway is Metabolic pathways - Streptomyces sp. PBH53.
KEGG pathway stpb01100

## Modules complete in this genome
- Valine/isoleucine biosynthesis, pyruvate => valine / 2-oxobutanoate => isoleucine (M00019)
- Serine biosynthesis, glycerate-3P => serine (M00020)
- GABA (gamma-Aminobutyrate) shunt (M00027)
- C10-C20 isoprenoid biosynthesis, bacteria (M00364)
- C10-C20 isoprenoid biosynthesis, archaea (M00365)
- Ornithine biosynthesis, glutamate => ornithine (M00028)
- Methionine degradation (M00035)
- De novo purine biosynthesis, PRPP + glutamine => IMP (M00048)
- Adenine ribonucleotide biosynthesis, IMP => ADP,ATP (M00049)
- Guanine ribonucleotide biosynthesis, IMP => GDP,GTP (M00050)
- Pyrimidine ribonucleotide biosynthesis, UMP => UDP/UTP,CDP/CTP (M00052)
- Polyamine biosynthesis, arginine => ornithine => putrescine (M00134)
- Ectoine biosynthesis, aspartate => ectoine (M00033)
- Deoxyribonucleotide biosynthesis, ADP/GDP/CDP/UDP => dATP/dGTP/dCTP/dUTP (M00053)
- beta-Oxidation, acyl-CoA synthesis (M00086)
- Cysteine biosynthesis, homocysteine + serine => cysteine (M00338)
- NADH:quinone oxidoreductase, prokaryotes (M00144)
- Succinate dehydrogenase, prokaryotes (M00149)
- Citrate cycle, first carbon oxidation, oxaloacetate => 2-oxoglutarate (M00010)
- Citrate cycle, second carbon oxidation, 2-oxoglutarate => oxaloacetate (M00011)
- Glycolysis, core module involving three-carbon compounds (M00002)
- Gluconeogenesis, oxaloacetate => fructose-6P (M00003)
- Pentose phosphate pathway (Pentose phosphate cycle) (M00004)
- PRPP biosynthesis, ribose-5P => PRPP (M00005)
- Pentose phosphate pathway, oxidative phase, glucose-6P => ribulose-5P (M00006)
- Glycolysis (Embden-Meyerhof pathway), glucose => pyruvate (M00001)
- NAD biosynthesis, aspartate => quinolinate => NAD (M00115)
- Pantothenate biosynthesis, valine/L-aspartate => pantothenate (M00119)
- Pentose phosphate pathway, non-oxidative phase, fructose-6P => ribose-5P (M00007)
- Citrate cycle (TCA cycle, Krebs cycle) (M00009)
- Proline biosynthesis, glutamate => proline (M00015)
- Lysine biosynthesis, succinyl-DAP pathway, aspartate => lysine (M00016)
- Threonine biosynthesis, aspartate => homoserine => threonine (M00018)
- Coenzyme A biosynthesis, pantothenate => CoA (M00120)
- Cobalamin biosynthesis, cobyrinate a,c-diamide => cobalamin (M00122)
- Biotin biosynthesis, pimeloyl-ACP/CoA => biotin (M00123)
- C5 isoprenoid biosynthesis, non-mevalonate pathway (M00096)
- Lycopene biosynthesis, geranylgeranyl-PP => lycopene (M00097)
- Propanoyl-CoA metabolism, propanoyl-CoA => succinyl-CoA (M00741)
- Assimilatory sulfate reduction, sulfate => H2S (M00176)
- Type II polyketide backbone biosynthesis, acyl-CoA + malonyl-CoA => polyketide (M00778)
- Purine degradation, xanthine => urea (M00546)
- Cytochrome bc1 complex respiratory unit (M00151)
- Cytochrome c oxidase, prokaryotes (M00155)
- UDP-Glc biosynthesis, Glc => UDP-Glc (M00549)
- Betaine biosynthesis, choline => betaine (M00555)
- Glycine cleavage system (M00621)
- Galactose degradation, Leloir pathway, galactose => alpha-D-glucose-1P (M00632)
- UDP-Gal biosynthesis, Gal => UDP-Gal (M00554)
- Isoleucine biosynthesis, threonine => 2-oxobutanoate => isoleucine (M00570)
- F-type ATPase, prokaryotes and chloroplasts (M00157)
- Phosphate acetyltransferase-acetate kinase pathway, acetyl-CoA => acetate (M00579)
- Leucine biosynthesis, 2-oxoisovalerate => 2-oxoisocaproate (M00432)
- CAM (Crassulacean acid metabolism), dark (M00168)
- Pyruvate oxidation, pyruvate => acetyl-CoA (M00307)
- beta-Oxidation (M00087)
- Phosphatidylethanolamine (PE) biosynthesis, PA => PS => PE (M00093)
- Arginine biosynthesis, ornithine => arginine (M00844)
- Siroheme biosynthesis, glutamyl-tRNA => siroheme (M00846)
- Lipoic acid biosynthesis, plants and bacteria, octanoyl-ACP => dihydrolipoyl-E2/H (M00881)
- Pyrimidine deoxyribonucleotide biosynthesis, UDP => dTTP (M00938)
- Proline degradation, proline => glutamate (M00970)
- Proline metabolism (M00972)
- Heme biosynthesis, bacteria, glutamyl-tRNA => coproporphyrin III => heme (M00926)
- UDP-GlcNAc biosynthesis, prokaryotes, Fru-6P => UDP-GlcNAc (M00909)
- Adenine ribonucleotide degradation, AMP => Urate (M00958)
- Pyridoxal phosphate biosynthesis, R5P + glyceraldehyde-3P + glutamine => pyridoxal-P (M00916)
- Menaquinone biosynthesis, futalosine pathway (M00930)
- UDP-MurNAc biosynthesis, Fru-6P => UDP-MurNAc (M00995)
- Deferoxamine biosynthesis, lysine => deferoxamine E/B (M01053)
- Ornithine-ammonia cycle (M00978)
- GDP-Man biosynthesis, Fru-6P => GDP-Man (M01000)
